One subsystem of E. coli iJR904 (bioasp/meneco-pp), a genome-scale metabolic model of an organism or community that the file does not name: 6 reactions.
The model file names no subsystems; reactions are grouped by the subsystem or pathway that their identifiers have in BiGG, VMH, KEGG or MetaCyc, so a group may be only a fragment of its pathway.

1. Isocitrate lyase, EC 4.1.3.1
   Isocitrate => Succinate + Glyoxylate  (cytosol)

2. Malate synthase, EC 2.3.3.9
   Acetyl-CoA + Glyoxylate + H2O => H+ + mal-L + CoA  (cytosol)

3. Malic enzyme (NAD), EC 1.1.1.38, 1.1.1.39
   mal-L + NAD+ => Pyruvate + CO2 + NADH  (cytosol)

4. Inorganic diphosphatase, EC 3.6.1.1
   H2O + Diphosphate => H+ + 2 Phosphate  (cytosol)

5. Inorganic triphosphatase, EC 3.6.1.25
   H2O + Inorganic triphosphate => H+ + Diphosphate + Phosphate  (cytosol)

6. Phosphoenolpyruvate carboxylase, EC 4.1.1.31
   CO2 + H2O + Phosphoenolpyruvate => H+ + Phosphate + Oxaloacetate  (cytosol)

Subsystem: Anaplerotic Reactions